AGORA2 Streptococcus agalactiae ILRI005: Exchange/demand reaction
Organism: Streptococcus agalactiae ILRI005
483 reactions and 125 genes.

- ATP + H2O => ADP + H+ + phosphate in the cytosol. Demand for ATP, Cytosolic, no gene assigned.
- => DNA replication in the cytosol. DNA replication, encoded by MSA_RS04530 and (dnaA or MSA_RS00005) and (MSA_RS03380 or WP_000134062.1 or QOR44_RS03030) and (WP_000734872.1 or MSA_RS07535) and (WP_016480750.1 or MSA_RS05485) and MSA_RS06195 and MSA_RS02970 and (MSA_RS05270 or WP_016480728.1) and MSA_RS04215 and unknown gene and MSA_RS04725 and (WP_016481126.1 or MSA_RS08460) and (MSA_RS08335 or WP_000221690.1) and MSA_RS00010 and (WP_016481112.1 or MSA_RS08340) and (MSA_RS03595 or MSA_RS03600 or WP_016480526.1 or WP_016480525.1 or MSA_RS08870) and (MSA_RS06190 or WP_016480830.1) and MSA_RS06120 and MSA_RS05175 and MSA_RS01860 and MSA_RS08245 and unknown gene and MSA_RS04850.
- => Protein biosynthesis in the cytosol. Protein biosynthesis, encoded by MSA_RS09525 and MSA_RS09340 and MSA_RS10690 and MSA_RS03075 and (MSA_RS01865 or WP_016480302.1) and MSA_RS00490 and MSA_RS01290 and MSA_RS00450 and MSA_RS00920 and MSA_RS01315 and MSA_RS00535 and MSA_RS08685 and MSA_RS00525 and MSA_RS07235 and MSA_RS00480 and MSA_RS00455 and MSA_RS00545 and MSA_RS00530 and MSA_RS04945 and MSA_RS00570 and MSA_RS00845 and unknown gene and MSA_RS08165 and MSA_RS01620 and MSA_RS04150 and MSA_RS10845 and MSA_RS10465 and MSA_RS10470 and MSA_RS04350 and MSA_RS00500 and MSA_RS07245 and MSA_RS08875 and MSA_RS03320 and MSA_RS00060 and unknown gene and MSA_RS00460 and MSA_RS10215 and MSA_RS03360 and MSA_RS07305 and MSA_RS08675 and MSA_RS06900 and MSA_RS07310 and MSA_RS00485 and MSA_RS07545 and MSA_RS00540 and MSA_RS10460 and MSA_RS09190 and MSA_RS10435 and MSA_RS09195 and MSA_RS01090 and MSA_RS00465 and MSA_RS00585 and MSA_RS04955 and MSA_RS01630 and MSA_RS04640 and MSA_RS02640 and MSA_RS01355 and MSA_RS10455 and MSA_RS00505 and MSA_RS02875 and MSA_RS00495 and MSA_RS05220 and MSA_RS06905 and MSA_RS10705 and MSA_RS00515 and MSA_RS08680 and MSA_RS00575 and MSA_RS00475 and MSA_RS00470 and MSA_RS07185 and (MSA_RS09115 or MSA_RS00520) and MSA_RS08865 and MSA_RS00510 and MSA_RS02085 and MSA_RS00550 and MSA_RS07970 and MSA_RS01350.
- => RNA transcription in the cytosol. RNA transcription, encoded by MSA_RS02195 and (rpoD or MSA_RS07530) and (WP_041165650.1 or MSA_RS02345) and MSA_RS00580 and MSA_RS01100 and MSA_RS01105 and MSA_RS07090 and MSA_RS04190 and MSA_RS04195 and MSA_RS04210 and MSA_RS07155 and unknown genes.
Boundary reactions, cytosol, leaves the system: 5-deoxyribose; 5-Methylthio-D-ribose; Hydroquinone; Sodium; Biotin; 5-Deoxyadenosine; teichuronic acid (GlcA + GalNac, 45 repeating unit).
Boundary reactions, cytosol, both ways: 4,5-dihydroxy-2,3-pentanedione; Produced biomass; Peptidoglycan polymer (n-1 subunits); Sulfur.
Boundary reactions, extracellular space, both ways: 1-hydroxy S-ibuprofen; 1-hydroxy S-ibuprofen-glucuronide; 1-OH-midazolam-glucuronide; 1-OH-midazolam; meso-2,6-Diaminoheptanedioate; 2-hydroxy-atorvastatin-acid / ortho-hydroxy-atorvastatin acid; 2-hydroxy-atorvastatin-acyl-glucuronide; 2-hydroxy-atorvastatin-lactone / ortho-hydroxy-atorvastatin lactone; 2-hydroxy-atorvastatin-lactone-glucuronide; 2-hydroxy-S-ibuprofen; 2-hydroxy S-ibuprofen-glucuronide; 2-Hydroxycarbamazepine; 2-Hydroxy Carbamazepine Glucuronide; 2-Hydroxymetronidazole; 2-Hydroxymetronidazole Glucuronide; 3-hydroxy S-ibuprofen; 3-hydroxy S-ibuprofen-glucuronide; 3-methoxy-acetaminophen; 3-Hydroxycarbamazepine; 3-Hydroxy Carbamazepine Glucuronide; 3-Hydroxydesloratadine; 3-Hydroxydesloratadine Glucuronide; 3-Hydroxy N-Desethylamiodarone (3-Hydroxy_MDEA) (M8); 3-Hydroxy N-Desethylamiodarone Glucuronide (3-Hydroxy_MDEA_Glc) (M15); 3-Hydroxymorphinan; 3-Hydroxymorphinan O-Glucuronide; 4-Amino-5-hydroxymethyl-2-methylpyrimidine; 4-Dehydroxytempol; 4-Dehydroxytempol 1-O-Glucuronide; 4-OH-midazolam-glucuronide; 4-Hydroxydiclofenac; 4-Hydroxydiclofenac Glucuronide; 4-Hydroxybenzyl Ketoprofen; 4-Hydroxybenzyl Ketoprofen Glucuronide; 4-Hydroxy Levamisole (M1); 4-Hydroxy Levamisole Glucuronide; 4-Hydroxymethamphetamine; 4-Hydroxymethamphetamine Glucuronide; 4-Hydroxypropanolol; 4-Hydroxypropranolol Glucuronide; 4-Hydroxytriazolam; 4-Hydroxy Triazolam Glucuronide; 4-Hydroxyvoriconazole; 4-Hydroxyvoriconazole Glucuronide; 4-OH-midazolam; 5-Hydroxy-Sulfapyridine; 5-Hydroxy-Sulfapyridine-O-Glucuronide; 5-hydroxy-fluvastatin; 5-hydroxy-fluvastatin-glucuronide; 6-beta-OH-gliclazide; 6-beta-OH-gliclazide-glucuronide; 6-hydroxy-fluvastatin; 6-hydroxy-fluvastatin-glucuronide; 7-Aminoclonazepam; 7-beta-OH-gliclazide; 7-beta-OH-gliclazide-glucuronide; 7-hydroxy-Efavirenz; 7-hydroxy-Efavirenz Glucuronide; 8,14-Dihydroxyefavirenz; 8,14-Dihydroxyefavirenz Glucuronide; 8-hydroxy-Efavirenz; 8-hydroxy-Efavirenz Glucuronide; chenodeoxycholate; N-Hydroxylated Phenacetin; N-Hydroxylated Phenacetin Glucuronide; R-6-Hydroxywarfarin; R-6-Hydroxywarfarin Glucuronate; R-7-Hydroxywarfarin; R-7-Hydroxy Warfarin Glucuronate; R-8-Hydroxywarfarin; R-8-Hydroxywarfarin Glucuronate; S-4-Hydroxywarfarin; S-4-Hydroxywarfarin Glucuronate; S-6-Hydroxywarfarin; S-6-Hydroxywarfarin Glucuronate; Acetate; Acetyl 4-Aminobenzoylglycine; Acetyl 4-Aminobenzoylglycine Glucuronide; Acetaldehyde; N-acetyl-D-glucosamine; acetaminophen/ paracetamol; Acetaminophen Glucuronide; Acetaminophen glucuronide; N-acetylneuraminate; (R)-Acetoin; Adenine; Adenosylcobalamin; L-alanine; L-alanyl-L-aspartate; L-alanyl-L-glutamine; L-alanyl-L-glutamate; L-alanylglycine; L-alanyl-L-histidine; L-alanyl-L-leucine; L-alanyl-L-threonine; 4-Hydroxyalprazolam; 4-Hydroxyalprazolam Glucuronide; Alpha-Hydroxyalprazolam; Alpha-Hydroxyalprazolam Glucuronide; Desmethylalfentanil (AM14); Desmethylalfentanil Glucuronide (AM14 Glucuronide); AM1c (cyclosporine); AM1c-glucuronide (cyclosporine); N-(4-Hydroxyphenyl)Propanamide (AM5); N-(4-Hydroxyphenyl)Propanamide Glucuronide (AM5 Glucuronide); Desmethylnoralfentanil (AM6); Desmethylnoralfentanil Glucuronide (AM6 Glucuronide); Amiodarone; Carboxylamiodarone (M12); Carboxylamiodarone Glucuronide (M19); Amiodarone Glucuronide (M16); 4-Aminobenzoylglycine; 4-Aminobenzoylglycine Glucuronide; Oxidation Product Of M3 M6; Amantadine M6 Glucuronide; 7-Amino Nitrozepam; L-arabinose; Arbutin; L-arginine; Arsenobetaine; L-asparagine; L-aspartate; atorvastatin-acid; atorvastatin-acyl-glucuronide / G2; atorvastatin-ether-glucuronide -G1; atorvastatin-lactone; atorvastatin-lactone-ether-glucuronide / G3; (Bis-(P-Hydroxyphenyl)-Pyridyl-2-Methane; Bis-(P-Hydroxy-Phenyl)-Pyridyl-2-Methane Glucuronide; BILR 355; BILR M10; BILR M12; BILR M14; BILR M15; BILR M16; BILR M7; Bosentan; Bosentan Glucuronide; Biotin; benzoate; Benzoic Acid Glucuronide; calcium(2+); S-carboxy ibuprofen; S-carboxy ibuprofen glucuronide; Carbamazepine; Carbamazepine Glucuronide; Cadmium; CD6168; CD6168 Glucuronide; cellobiose.
Boundary reactions, extracellular space, both ways: L-cysteinylglycine; Chloramphenicol; Chloramphenicol 3-Glucuronide; Choline; Cholate; Choline sulfate; Citrate; Chloride; Celecoxib; Carboxycelecoxib; Carboxycelecoxib Glucuronide; Celecoxib Glucuronide; Clopidogrel Carboxylic Acid; Clopidogrel Acyl-Beta-D-Glucuronide; Carbon dioxide; Co2+; L-Carnitine; cerivastatin-M1; cerivastatin-M23; crotonobetaine; Cu2+; cerivastatin-M1-glucuronide; cerivastatin-M23-glucuronide; L-cysteine; Clonazepam; Deaminated Amiodarone (M5); Deaminated Amiodarone Glucuronide (M14); Diclofenac; Diclofenac Acyl Glucuronide; deoxycholic acid; Di-N-Desethylamiodarone (DDEA); Di-N-Desethylamiodarone Glucuronide Conjugate (DDEA_Glc); Desmethylastemizole; Desmethylastemozole Glucuronide; Gemcitabine; 2,2-Difluorodeoxyuridine; glycochenodeoxycholate; 1,4-Dihydroxy-2-naphthoate; Diacetyl; Digoxin; Digoxin 16-Glucuronide; Deleobuvir; Deleobuvir Glucuronide; 5-O-Desmethyl Donepezil; 6-O-Desmethyldonepezil; Donepezil Metabolite M11; Donepezil Metabolite M12; Donepezil Metabolite M13; Donepezil Metabolite M14; Donepezil Metabolite M9; Etravarine Dihydroxylated (M4, M5, M6); Etravarine Dihydroxylated Glucuronide; Dihydroxyvoriconazole; Dihydroxyvoriconazole Glucuronide; 2-deoxy-D-ribose; Dextrorphan; Dextrorphan O-Glucuronide; Efavirenz; Efavirenz Glucuronide; Eltrombopag; Eltrombopag Glucuronide (M2); Eltrombopag M3 (Glucuronide Conjugate); Eltrombopag M4 (Glucuronide Conjugate); Estradiol c; 17beta-estradiol 3-glucosiduronic acid; Estriol c; 16-Glucuronide-estriol; Estrone cytosol; estrone 3-glucosiduronic acid; Ethanol; Ezetimibe; Ezetimibe Glucuronide; Fe2+; Fe3+; Ferrichrome; Folate; Formate; D-Fructose; fluvastatin; fluvstatin-glucuronide; des-isopropyl-dihydro-fluvastatin-tetranor; des-isopropyl-dihydro-fluvastatin-tetranor-glucuronide; D-Galactose; galactitol; D-Glucosamine; gamma-butyrobetaine; glycolaldehyde; glycocholate; glucuronide-conjugate of 3-methoxy-acetaminophen; D-glucose; D-glucuronate; L-glutamine; Galantamine; Galantamine Glucuronide; L-glutamate; Glycine; Glycyl-L-asparagine; Glycyl-L-aspartate; glycine betaine; Glycerol; Glycerol 3-phosphate; Gly-Cys; Glycyl-L-glutamine; Glycyl-L-glutamate; Glycylleucine; Glycyl-L-methionine; Glycylphenylalanine; Glycylproline; Glycyl-L-tyrosine; Gemfibrozil; Gemfibrozil 1-O-Beta-Glucuronide; Gemfibrozil M1 (4-Ring Hydroxylated Metabolite); Gemfibrozil M2 (Benzyl Alcohol Metabolite); Gemfibrozil M3 (Benzoic Acid Metabolite); M3 Glucuronide; M2 Glucuronide; M1 Glucuronide; glucuronide-thiomethyl-acetaminophen conjugate; proton; Water; Hydrogen sulfide; L-histidine; Hesperetin; Hesperetin 3,7-Diglucuronide; Hesperetin 3-O-Glucuronide (Aglycone Of Hesperidin); Hesperetin 3-O-Sulfate; Hesperetin 3-O-Glucuronide 7-Sulfate; Hesperetin 7-O-Glucuronide (Aglycone Of Hesperidin); Hesperetin 7-O-Sulfate; Hesperetin 7-O-Glucuronide 3-Sulfate; ibuprofen-S; ibuprofen acyl glucuronide; L-isoleucine; Indomethacin; Indomethacin Glucuronide; Indinavir; Indanyl Glucuronide M1; Isosorbide 5-Mononitrate; Isosorbide 5-Mononitrate 2-Beta-D-Glucuronide; potassium; Ketoprofen (2-(3-Benzoylphenyl)Propionic Acid); Ketoprofen Glucuronide; D-lactate; L-lactate; Lactose; L-leucine; Losartan-E3174/ losartan-M6; Losartan; Losartan-N1-glucuronide; Losartan-M4 (glucuronide derivative).
Boundary reactions, extracellular space, both ways: Losartan-N2-glucuronide / Losartan-M7; L-lysine; Maltose; Maltohexaose; maltotriose; D-Mannose; mannotriose (beta-1,4); Midazolam; Midazolam Glucuronide; Midazolam-Glucuronide; D-Methionine; L-methionine; L-methionyl-L-alanine; L-methionine-R-sulfoxide; L-Methionine Sulfoxide; magnesium; Misonidazole; Misonidazole Glucuronide; Mn2+; D-Mannitol; Menaquinone 7; Menaquinone 8; Morphine; Morphine 3-Glucuronide; Morphine 6-Glucuronide; Metronidazole; Metronidazole Beta-D-Glucuronide; Sodium; Nicotinate; Nitrosochloramphenicol; Ammonium; Nisoldipine (M5); Nisoldipine (M5) Glucuronide; Norverapamil; Norverapamil Glucuronide; Nitrazepam, Benzalin, Neozepam; O2; O-Desmethylepigalantamine; O-Desmethylepigalantamine Glucuronide; O-Desmethylgalantamine; O-Desmethylgalantamine Glucuronide; Etravarine Monohydroxylated (M1, M2, M3); Etravarine Monohydroxylated Glucuronide (M7); P-Hydroxyphenobarbital; Phenobarbital O-Glucuronide; Ornithine; L-phenylalanine; Protoheme; p-hydroxyphenylpropionic acid; 3-(3-Hydroxyphenyl)Propionate Glucuronide; Phenacetin Glucuronide; hydrogenphosphate; (R)-Pantothenate; L-proline; Probenecid; Probenecid Acyl Beta-D-Glucuronide; Prontosil; Prontosil Glucuronide; Propranolol; Propranolol Glucuronide; Paroxetine Mi; Paroxetine Mii; Paroxetine Mii Glucuronide; Paroxetine Mi Glucuronide; Putrescine; pitavastatin; pitavastatin-glucuronide; pullulan (n=1200 repeat units, alpha-1,4 and alph-1,6 bounds); pravastatin; pravastatin glucuronide; Ubiquinone-8; R406; Lactam N-Glucuronide Of R406; R529; Glucuronide R529; Regorafenib; regorafenib-N-ß-glucuronide; Repaglinide; Repaglinide Acyl-Beta-D-Glucuronide; D-ribose; Riboflavin; SKF 104557 (N-Despropyl Ropinirole); SKF 104557 Carbamyl Glucuronide; SKF 96990; SKF 96990 Glucuronide; Hydroxy Ropinirole; SKF 89124 Glucuronide; rosuvastatin; rosuvastatin-glucuronide; Salicin; Sb-611855 (Intermediate Of M3); Sb_Y (Intermediate Of M4); D-glucitol; SCH 488128; SCH 57871; SCH 57871 Glucuronide; L-serine; Nw 1689 (N-Dealkylated Safinamide); Nw 1689 Acyl Glucuronide; Sulfathiazole; Sulfathiazole Glucuronide; simvastatin-acyl-glucuronide; 2-Sulfamoylacetylphenol; 2-Sulfamoylacetylphenol Glucuronide; simvastatin dihydroxy acid form; SN-38; SN38 glucuronide; sulfate; Spermidine; Sulfinpyrazone; Sulfinpyrazone Glucuronide; Sulfinpyrazone Sulfone; Sulfinpyrazone Sulfone Glucuronide; Sitagliptin; Sitagliptin M3 (Ether Glucuronide Conjugate Of A Hydroxylated Derivative); Sitagliptin M4 (N-Carbomyl Glucuronide Conjugate); Succinate; Sucrose; N-(2-Methyl-3-Chlorophenyl)-Anthranilic Acid; Taurine; taurocholate; taurochenodeoxycholate; Taurodeoxycholic acid; Troglitazone; Troglitazone Glucuronide; Thiamin; L-threonine; thiomethyl-sulphoxide-conjugate-acetaminophen; Tolfenamic Acid; Tolfenamic Acid 1A; Tolfenamic Acid 1B; Tolfenamic Acid 1X; Tolfenamic Acid 2; Tolfenamic Acid 2A; Tolfenamic Acid 3; Tolfenamic Acid 4; N-(2-Hydroxymethyl-3-Chlorophenyl)-Anthranilic Acid; N-(2-Hydroxymethyl-3-Chloro-4-Hydroxyphenyl)-Anthranilic Acid; N-(2-Formyl-3-Chlorophenyl) Anthranilic Acid; N-(2-Methyl-3- Chloro-4-Hydroxyphenyl)-Anthranilic Acid; Tolfenamic Acid M4A; N-(2-Methyl-3-Chloro-5-Hydroxyphenyl)-Anthranilic Acid; Tolfenamic Acid M5A; Tolfenamic Acid M5B; N-(2-Carboxy-3-Chlorophenyl)-Anthranilic Acid; N-(2-Methyl-3-Chloro-4-Metoxyphenyl)-Anthranilic Acid; Telmisartan; Telmisartan Glucuronide; thiomethyl-conjugate-acetaminophen; Tolcapone.
Boundary reactions, extracellular space, both ways: Tolcapone N-Acetyl Amino Metabolite; Tolcapone N-Acetyl Amino Glucuronide; Tolcapone Amine Derivative; Tolcapone Amine Glucuronide; Tolcapone 3-Beta-D-Glucuronide; Tempol 1-O-Glucuronide And 4-O-Glucoside; Tempol 4-O-Glucoside; Tempol 4-O-Glucuronide; Tempol Hydroxylamine; Trehalose; L-tryptophan; thiomethyl-sulphoxide-acetaminophen-glucuronide; L-tyrosine; uracil; Urea; L-valine; Xanthine; Zinc.